Glutathione metabolism in Bradyrhizobium japonicum USDA 124
Subsystem of AGORA2 Bradyrhizobium japonicum USDA 124, a genome-scale metabolic model of Bradyrhizobium japonicum USDA 124, version 2.01. It holds 8 reactions and 15 genes.

reaction | equation | compartment | EC | gene rule | PMID
(5-Glutamyl)-peptide:amino-acid 5-glutamyltransferase | L-3-Cyanoalanine + L-glutamate + H+ <=> gamma-Glutamyl-beta-cyanoalanine + H2O | cytosol | 2.3.2.2 | B370_RS0139190 or B370_RS0123375 or B370_RS0127720 or B370_RS0104165 or B370_RS0141895 or B370_RS0122120 or B370_RS0117480 | -
(5-Glutamyl)-peptide:amino-acid 5-glutamyltransferase | L-3-Cyanoalanine + L-glutamate + 2 H+ => gamma-Glutamyl-3-aminopropiononitrile + CO2 + H2O | cytosol | 2.3.2.2 | B370_RS0117480 or B370_RS0104165 or B370_RS0122120 or B370_RS0141895 or B370_RS0139190 or B370_RS0127720 or B370_RS0123375 | -
Alanyl Aminopeptidase (Cys-Gly) | L-cysteinylglycine + H2O => L-cysteine + Glycine | cytosol | 3.4.11.1, 3.4.11.2, 3.4.11.23, 3.4.13.-, 3.4.13.18 | B370_RS0130735 or B370_RS0123680 or B370_RS0129995 | -
Gamma-Glutamylcysteine Synthetase | ATP + L-cysteine + L-glutamate => ADP + gamma-L-Glutamyl-L-cysteine + H+ + phosphate | cytosol | 6.3.2.2 | B370_RS0121505 | -
Glutathione Synthetase | ATP + gamma-L-Glutamyl-L-cysteine + Glycine => ADP + Reduced glutathione + H+ + phosphate | cytosol | 6.3.2.3 | B370_RS0121685 | -
Glutathione Peroxidase | 2 Reduced glutathione + Hydrogen peroxide => Oxidized glutathione + 2 H2O | cytosol | 1.11.1.9 | B370_RS0120455 or B370_RS0118890 | -
glutathione disulfide reductase | 2 Reduced glutathione + NADP+ <=> Oxidized glutathione + H+ + NADPH | cytosol | 1.8.1.7 | B370_RS0124230 | -
Gamma-glutamyltransferase | L-cysteinylglycine + L-glutamate => Reduced glutathione + H2O | cytosol | 2.3.2.2 | B370_RS0141895 or B370_RS0122120 or B370_RS0104165 or B370_RS0139190 or B370_RS0123375 or B370_RS0127720 or B370_RS0117480 | -